iCN718 strain model 470.1579: Propanoate metabolism
Organism: Acinetobacter baumannii strain 470.1579
10 reactions and 19 genes.

- 3-Hydroxypropionyl-CoA <=> H2O + Propenoyl-CoA in the cytosol. 3-Hydroxypropionyl-CoA hydro-lyase (EC 4.2.1.116, 4.2.1.17), encoded by ABAYE0482 or ABAYE0915 or ABAYE2065 or ABAYE2290 or ABAYE2304 or ABAYE2311 or ABAYE2369 or ABAYE2370 or ABAYE2852 or ABAYE3186 or ABAYE3470.
- FAD + Propanoyl-CoA <=> FADH2 + Propenoyl-CoA in the cytosol. PPDH, encoded by ABAYE1296.
- 2-Oxobutanoate + CoA <=> Formate + 2 Propanoyl-CoA in the cytosol. FACT, no gene assigned.
- Phosphate + Propanoyl-CoA <=> CoA + Propanoyl phosphate in the cytosol. Phosphate acetyltransferase (EC 2.3.1.222, 2.3.1.8), encoded by ABAYE1138 or ABAYE3283.
- ADP C10H12N5O10P2 + Propanoyl phosphate <=> ATP C10H12N5O13P3 + Propionate (n-C3:0) in the cytosol. Propionate kinase (EC 2.7.2.15), encoded by ABAYE3282.
- ATP C10H12N5O13P3 + Propionate (n-C3:0) <=> Propionyladenylate + Diphosphate in the cytosol. APAT_1, encoded by ABAYE0179 or ABAYE1413.
- CoA + Propionyladenylate <=> AMP C10H12N5O7P + H+ + Propanoyl-CoA in the cytosol. PACPT_1, encoded by ABAYE0179 or ABAYE1413.
- H2O + Oxaloacetate + Propanoyl-CoA => 2-Methylcitrate + CoA + H+ in the cytosol. 2-methylcitrate synthase (EC 2.3.3.5), encoded by ABAYE3792.
- ATP C10H12N5O13P3 + Bicarbonate + Propanoyl-CoA <=> ADP C10H12N5O10P2 + H+ + (S)-Methylmalonyl-CoA + Phosphate in the cytosol. Propionyl-CoA carboxylase (EC 6.4.1.3), encoded by ABAYE0480.
- CoA + (S)-Methylmalonate semialdehyde + NAD+ => CO2 + NADH + Propanoyl-CoA in the cytosol. (S)-Methylmalonate semialdehyde:NAD+ oxidoreductase (CoA-propanoylating) (EC 1.2.1.27), encoded by ABAYE1296.

Genes: ABAYE0482, ABAYE0915, ABAYE2065, ABAYE2290, ABAYE2304, ABAYE2311, ABAYE2369, ABAYE2370, ABAYE2852, ABAYE3186, ABAYE3470, ABAYE3282, ABAYE1138, ABAYE3283, ABAYE3792, ABAYE0480, ABAYE1296, ABAYE0179, ABAYE1413